AGORA2 Helicobacter pylori OK310: Glycine, serine, alanine, and threonine metabolism
Organism: Helicobacter pylori OK310
15 reactions and 15 genes.
Reactions are grouped by the subsystem they have in other AGORA2 strains.

- O-Acetyl-L-serine + Pyrazole <-> Acetate + beta-Pyrazol-1-ylalanine + proton in the cytoplasm. O3-acetyl-L-serine:pyrazole 1-(2-amino-2-carboxyethyl)transferase, encoded by WP_015428472.1.
- L-aspartate + ATP -> 4-Phospho-L-aspartate + ADP in the cytoplasm. aspartate kinase, irreversible, encoded by 1248726.3.1200.peg.
- L-Aspartate 4-semialdehyde + Nicotinamide adenine dinucleotide phosphate + hydrogenphosphate <-> 4-Phospho-L-aspartate + proton + Nicotinamide adenine dinucleotide phosphate - reduced in the cytoplasm. aspartate-semialdehyde dehydrogenase (EC 1.2.1.11), encoded by 1248726.3.1162_2.peg.
- Choline + Nicotinamide adenine dinucleotide -> betaine aldehyde + proton + Nicotinamide adenine dinucleotide - reduced in the cytoplasm. choline dehydrogenase (EC 1.1.1.-, 1.1.1.1), encoded by HPOK310_RS05195.
- L-homoserine + Nicotinamide adenine dinucleotide <-> L-Aspartate 4-semialdehyde + proton + Nicotinamide adenine dinucleotide - reduced in the cytoplasm. homoserine dehydrogenase (NADH) (EC 1.1.1.3), encoded by 1248726.3.556.peg.
- L-homoserine + Nicotinamide adenine dinucleotide phosphate <-> L-Aspartate 4-semialdehyde + proton + Nicotinamide adenine dinucleotide phosphate - reduced in the cytoplasm. homoserine dehydrogenase (NADPH) (EC 1.1.1.3), encoded by 1248726.3.556.peg.
- ATP + L-homoserine -> ADP + proton + O-phosphonato-L-homoserine(2-) in the cytoplasm. homoserine kinase (EC 2.7.1.39), encoded by 1248726.3.424_6.peg.
- Water + O-phosphonato-L-homoserine(2-) -> hydrogenphosphate + L-threonine in the cytoplasm. Threonine Synthase (EC 4.2.3.1), encoded by 1248726.3.114.peg.
- Water + proton + O-Carbamoyl-L-serine <-> Carbon dioxide + 2 Ammonium + Pyruvate in the cytoplasm. O-carbamoyl-L-serine ammonia-lyase (decarboxylating; pyruvate-forming), encoded by WP_015428582.1.
- 3-Phospho-D-glycerate + Nicotinamide adenine dinucleotide <-> 3-phosphonatooxypyruvate(3-) + proton + Nicotinamide adenine dinucleotide - reduced in the cytoplasm. 3-Phospho-D-glycerateNAD+ 2-oxidoreductase (EC 1.1.1.95), encoded by 1248726.3.1025.peg or 1248726.3.112.peg.
- 3-phosphonatooxypyruvate(3-) + L-glutamate -> 2-Oxoglutarate + O-Phospho-L-serine in the cytoplasm. Phosphoserine Transaminase (EC 2.6.1.52), encoded by 1248726.3.649_2.peg.
- Water + O-Phospho-L-serine -> hydrogenphosphate + L-serine in the cytoplasm. Phosphoserine Phosphatase (L-Serine) (EC 3.1.3.3), encoded by 1248726.3.688_4.peg.
- Hydrogen sulfide + L-serine -> L-cysteine + Water in the cytoplasm. L-Serine hydro-lyase (adding homocysteine), encoded by HPOK310_RS00605.
- L-serine + 5,6,7,8-Tetrahydrofolate <-> Glycine + Water + 5,10-Methylenetetrahydrofolate in the cytoplasm. Glycine Hydroxymethyltransferase, Reversible (EC 2.1.2.1), encoded by 1248726.3.203.peg.
- Glycine + proton + Lipoylprotein -> S-Aminomethyldihydrolipoylprotein + Carbon dioxide in the cytoplasm. glycine-cleavage complex (EC 1.4.4.2), encoded by WP_015429171.1.